AGORA2 Actinobacillus pleuropneumoniae serovar 12 str 1096: Exchange/demand reaction
Organism: Actinobacillus pleuropneumoniae serovar 12 str 1096
167 reactions and 111 genes.

1. Demand for ATP, Cytosolic
   ATP + Water => ADP + proton + hydrogenphosphate  (cytosol)

2. DNA replication
   => DNA replication  (cytosol)
   Genes: APPSER12_RS06635 and APPSER12_RS05280 and unknown genes and (WP_005615844.1 or WP_005615058.1 or APPSER12_RS03850 or APPSER12_RS07495) and APPSER12_RS05625 and (APPSER12_RS04055 or WP_005615113.1) and (APPSER12_RS01570 or WP_005614536.1) and unknown genes and APPSER12_RS00140 and unknown gene and APPSER12_RS09230 and (APPSER12_RS03510 or WP_005614950.1) and unknown gene and APPSER12_RS06370 and APPSER12_RS02910 and unknown gene and APPSER12_RS00135 and APPSER12_RS04515 and unknown gene and APPSER12_RS06800 and (APPSER12_RS04255 or gyrB [WP_005597283.1])

3. Protein biosynthesis
   => Protein biosynthesis  (cytosol)
   Genes: APPSER12_RS01930 and APPSER12_RS07845 and APPSER12_RS05150 and APPSER12_RS08985 and (APPSER12_RS01225 or APPSER12_RS08295) and APPSER12_RS06475 and APPSER12_RS08980 and APPSER12_RS09035 and unknown gene and APPSER12_RS09040 and APPSER12_RS08990 and (fmt [WP_005598937.1] or APPSER12_RS08095) and APPSER12_RS09005 and APPSER12_RS10035 and APPSER12_RS10180 and APPSER12_RS08955 and APPSER12_RS05890 and APPSER12_RS09075 and APPSER12_RS08755 and APPSER12_RS09000 and APPSER12_RS08965 and APPSER12_RS03085 and APPSER12_RS10030 and APPSER12_RS08960 and APPSER12_RS06000 and APPSER12_RS09110 and (APPSER12_RS09275 or APPSER12_RS09065) and unknown gene and APPSER12_RS09050 and APPSER12_RS06030 and APPSER12_RS09080 and APPSER12_RS08750 and APPSER12_RS03285 and APPSER12_RS08995 and APPSER12_RS01250 and APPSER12_RS09650 and APPSER12_RS03080 and APPSER12_RS09095 and APPSER12_RS04505 and APPSER12_RS09025 and APPSER12_RS10185 and APPSER12_RS09045 and APPSER12_RS08760 and APPSER12_RS08975 and APPSER12_RS10345 and APPSER12_RS09030 and APPSER12_RS09015 and APPSER12_RS05995 and APPSER12_RS03040 and APPSER12_RS09165 and APPSER12_RS03400 and APPSER12_RS00350 and APPSER12_RS09010 and APPSER12_RS08970 and APPSER12_RS09055 and APPSER12_RS09070 and APPSER12_RS10350 and APPSER12_RS09175 and APPSER12_RS09870 and APPSER12_RS07620 and APPSER12_RS04180 and APPSER12_RS00325 and APPSER12_RS07505 and APPSER12_RS03045 and unknown gene and APPSER12_RS06010 and unknown gene and APPSER12_RS02850 and APPSER12_RS01255 and APPSER12_RS09090 and APPSER12_RS07960 and (APPSER12_RS09270 or APPSER12_RS05050) and APPSER12_RS07135 and APPSER12_RS09020 and APPSER12_RS04485 and APPSER12_RS04720 and APPSER12_RS07490

4. RNA transcription
   => RNA transcription  (cytosol)
   Genes: APPSER12_RS08800 and APPSER12_RS09085 and (APPSER12_RS07500 or WP_005602128.1) and APPSER12_RS04440 and unknown gene and (APPSER12_RS09875 or WP_005620306.1) and (WP_043995277.1 or APPSER12_RS02715) and APPSER12_RS09105 and APPSER12_RS08795 and unknown gene and APPSER12_RS03205 and unknown genes

Boundary reactions, cytosol, leaves the system: 4-Hydroxy-benzyl alcohol; 5-Methylthio-D-ribose; S-Adenosyl-4-methylthio-2-oxobutanoate; Sodium; Biotin; 5-Deoxyadenosine; [ThiS protein].

Boundary reactions, cytosol, both ways: 4,5-dihydroxy-2,3-pentanedione; Produced biomass; Sulfur; Thiocarboxy-[ThiS protein].

Boundary reactions, extracellular space, both ways: 2-Demethylmenaquinone 8; L-dopa; 5-Fluorouracil; 7-Aminoclonazepam; chenodeoxycholate; Acetate; Acetaldehyde; N-acetyl-D-glucosamine; N-acetylneuraminate; Adenine; Adenosylcobalamin; 2-Oxoglutarate; L-alanine; L-alanyl-L-aspartate; L-alanyl-L-glutamine; L-alanyl-L-glutamate; L-alanylglycine; L-alanyl-L-histidine; L-alanyl-L-leucine; L-alanyl-L-threonine; 7-Amino Nitrozepam; Arbutin; L-arginine; L-asparagine; L-aspartate; calcium(2+); Cadmium; L-cysteinylglycine; Chloramphenicol; Choline; Cholate; Citrate; Chloride; Carbon dioxide; Co2+; Cu2+; L-cysteine; Clonazepam; deoxycholic acid; Gemcitabine; 2,2-Difluorodeoxyuridine; glycochenodeoxycholate; Dimethyl sulfide; Dimethyl sulfoxide; Dopamine; 2-deoxy-D-ribose; Ethanol; 5-Fluorocytosine; Fe3+; Ferrichrome; Formate; D-Fructose; D-Galactose; galactitol; D-Glucosamine; glycolaldehyde; glycocholate; D-glucose; L-glutamine; L-glutamate; Glycine; Glycyl-L-asparagine; Glycyl-L-aspartate; Glycerol; Glycerol 3-phosphate; Gly-Cys; Glycyl-L-glutamine; Glycyl-L-glutamate; Glycylleucine; Glycyl-L-methionine; Glycylphenylalanine; Glycylproline; Glycyl-L-tyrosine; proton; Water; Hydrogen sulfide; Hexadecanoate (n-C16:0); Hg2+; L-histidine; Hypoxanthine; L-isoleucine; Inosine; potassium; D-lactate; L-lactate; Lactulose; L-leucine; L-lysine; L-malate; Maltose; Maltohexaose; maltotriose; D-Mannose; methanol; D-Methionine; L-methionine; L-methionyl-L-alanine; L-methionine-R-sulfoxide; L-Methionine Sulfoxide; magnesium; Mn2+; D-Mannitol; Menaquinone 8; Sodium; Nitrosochloramphenicol; Ammonium; NMN; Nitrite; Nitrate; Nitrazepam, Benzalin, Neozepam; O2; octadecanoate (n-C18:0); Ornithine; Lead; p-Cresol; L-phenylalanine; Protoheme; hydrogenphosphate; Pimelate; (R)-Pantothenate; Diphosphate; Phenylpropanoate; L-proline; Putrescine; D-ribose; Salicin; D-glucitol; L-serine; Siroheme; sulfate; Spermidine; Succinate; Sucrose; Taurine; taurocholate; taurochenodeoxycholate; Taurodeoxycholic acid; Thiamin; L-threonine; trimethylamine; Trimethylamine N-oxide; Trehalose; L-tryptophan; thiosulfate(2-); tetradecanoate (n-C14:0); L-tyrosine; uracil; Urea; L-valine; Xanthine.

Boundary reactions, extracellular space, both ways: aldehydo-D-xylose; Zinc.